Cardiolipin Biosynthesis CL(20:4(5Z,8Z,11Z,14Z)/20:2(11Z,14Z)/22:6(4Z,7Z,10Z,13Z,16Z,19Z)/16:1(9Z)) (SMP0247160)

Organism: Homo sapiens
Category: Metabolite Pathway / Metabolic

Reactions among these elements:
1. Dihydroxyacetone phosphate + NADH => Glycerol 3-phosphate + NAD; catalysed by Glycerol-3-phosphate dehydrogenase [NAD(+)], cytoplasmic (GPD1)
2. Arachidonyl-CoA + Glycerol 3-phosphate => Coenzyme A + LysoPA(20:4(5Z,8Z,11Z,14Z)/0:0); catalysed by Glycerol-3-phosphate acyltransferase (GPAM)
3. LysoPA(20:4(5Z,8Z,11Z,14Z)/0:0) + Eicosadienoyl-CoA => PA(20:4(5Z,8Z,11Z,14Z)/20:2(11Z,14Z)) + Coenzyme A; catalysed by 1-Acyl-sn-glycerol-3-phosphate acyltransferase epsilon (AGPAT5)
4. Cytidine triphosphate + PA(20:4(5Z,8Z,11Z,14Z)/20:2(11Z,14Z)) => Pyrophosphate + CDP-DG(20:4(5Z,8Z,11Z,14Z)/20:2(11Z,14Z)); catalysed by Phosphatidate cytidylyltransferase 2 (CDS2)
5. CDP-DG(20:4(5Z,8Z,11Z,14Z)/20:2(11Z,14Z)) + Glycerol 3-phosphate => PGP(20:4(5Z,8Z,11Z,14Z)/20:2(11Z,14Z)) + Cytidine monophosphate; catalysed by CDP-diacylglycerol--glycerol-3-phosphate 3-phosphatidyltransferase, mitochondrial (PGS1)

Proteins:
Glycerol-3-phosphate dehydrogenase [NAD(+)], cytoplasmic (GPD1, P21695); 1-Acyl-sn-glycerol-3-phosphate acyltransferase epsilon (AGPAT5, Q9NUQ2); Phosphatidate cytidylyltransferase 2 (CDS2, O95674); CDP-diacylglycerol--glycerol-3-phosphate 3-phosphatidyltransferase, mitochondrial (PGS1, Q32NB8); Phosphatidylglycerophosphatase and protein-tyrosine phosphatase 1 (PTPMT1, Q8WUK0); Cardiolipin synthase (CRLS1, Q9UJA2); Glycerol-3-phosphate acyltransferase

Genes in the diagram:
GPAM

Metabolites:
Arachidonyl-CoA; CDP-DG(20:4(5Z,8Z,11Z,14Z)/20:2(11Z,14Z)); CDP-DG(22:6(4Z,7Z,10Z,13Z,16Z,19Z)/16:1(9Z)); Coenzyme A; Cytidine monophosphate; Cytidine triphosphate; Dihydroxyacetone phosphate; Eicosadienoyl-CoA; Glycerol 3-phosphate; Hydrogen Ion; LysoPA(20:4(5Z,8Z,11Z,14Z)/0:0); NAD; NADH; PA(20:4(5Z,8Z,11Z,14Z)/20:2(11Z,14Z)); PG(16:0/16:0); PGP(20:4(5Z,8Z,11Z,14Z)/20:2(11Z,14Z)); Phosphate; Pyrophosphate; Water

Summary:
Cardiolipin (CL) is an important component of the inner mitochondrial membrane where it constitutes about 20% of the total lipid composition. It is essential for the optimal function of numerous enzymes that are involved in mitochondrial energy metabolism (Wikipedia). Cardiolipin biosynthesis occurs mainly in the mitochondria, but there also exists an alternative synthesis route for CDP-diacylglycerol that takes place in the endoplasmic reticulum. This second route may supplement this pathway. All membrane-localized enzymes are coloured dark green in the image. First, dihydroxyacetone phosphate (or glycerone phosphate) from glycolysis is used by the cytosolic enzyme glycerol-3-phosphate dehydrogenase [NAD(+)] to synthesize sn-glycerol 3-phosphate. Second, the mitochondrial outer membrane enzyme glycerol-3-phosphate acyltransferase esterifies an acyl-group to the sn-1 position of sn-glycerol 3-phosphate to form 1-acyl-sn-glycerol 3-phosphate (lysophosphatidic acid or LPA). Third, the enzyme 1-acyl-sn-glycerol-3-phosphate acyltransferase converts LPA into phosphatidic acid (PA or 1,2-diacyl-sn-glycerol 3-phosphate) by esterifying an acyl-group to the sn-2 position of the glycerol backbone. PA is then transferred to the inner mitochondrial membrane to continue cardiolipin synthesis. Fourth, magnesium-dependent phosphatidate cytidylyltransferase catalyzes the conversion of PA into CDP-diacylglycerol. Fifth, CDP-diacylglycerol--glycerol-3-phosphate 3-phosphatidyltransferase synthesizes phosphatidylglycerophosphate (PGP). Sixth, phosphatidylglycerophosphatase and protein-tyrosine phosphatase dephosphorylates PGP to form phosphatidylglycerol (PG). Last, cardiolipin synthase catalyzes the synthesis of cardiolipin by transferring a phosphatidyl group from a second CDP-diacylglycerol to PG. It requires a divalent metal cation cofactor.

References:
PMID 16678169, PMID 21173190, PMID 22409430, PMID 16460752, PMID 24549054, PMID 7772607, PMID 14702039, PMID 17974005